Cardiolipin Biosynthesis CL(a-13:0/15:0/18:0/i-22:0) (SMP0232053)

Organism: Homo sapiens
Category: Metabolite Pathway / Metabolic

Description:
Cardiolipin (CL) is an important component of the inner mitochondrial membrane where it constitutes about 20% of the total lipid composition. It is essential for the optimal function of numerous enzymes that are involved in mitochondrial energy metabolism (Wikipedia). Cardiolipin biosynthesis occurs mainly in the mitochondria, but there also exists an alternative synthesis route for CDP-diacylglycerol that takes place in the endoplasmic reticulum. This second route may supplement this pathway. All membrane-localized enzymes are coloured dark green in the image. First, dihydroxyacetone phosphate (or glycerone phosphate) from glycolysis is used by the cytosolic enzyme glycerol-3-phosphate dehydrogenase [NAD(+)] to synthesize sn-glycerol 3-phosphate. Second, the mitochondrial outer membrane enzyme glycerol-3-phosphate acyltransferase esterifies an acyl-group to the sn-1 position of sn-glycerol 3-phosphate to form 1-acyl-sn-glycerol 3-phosphate (lysophosphatidic acid or LPA). Third, the enzyme 1-acyl-sn-glycerol-3-phosphate acyltransferase converts LPA into phosphatidic acid (PA or 1,2-diacyl-sn-glycerol 3-phosphate) by esterifying an acyl-group to the sn-2 position of the glycerol backbone. PA is then transferred to the inner mitochondrial membrane to continue cardiolipin synthesis. Fourth, magnesium-dependent phosphatidate cytidylyltransferase catalyzes the conversion of PA into CDP-diacylglycerol. Fifth, CDP-diacylglycerol--glycerol-3-phosphate 3-phosphatidyltransferase synthesizes phosphatidylglycerophosphate (PGP). Sixth, phosphatidylglycerophosphatase and protein-tyrosine phosphatase dephosphorylates PGP to form phosphatidylglycerol (PG). Last, cardiolipin synthase catalyzes the synthesis of cardiolipin by transferring a phosphatidyl group from a second CDP-diacylglycerol to PG. It requires a divalent metal cation cofactor.

Proteins:
Glycerol-3-phosphate dehydrogenase [NAD(+)], cytoplasmic (GPD1, P21695); 1-Acyl-sn-glycerol-3-phosphate acyltransferase epsilon (AGPAT5, Q9NUQ2); Phosphatidate cytidylyltransferase 2 (CDS2, O95674); CDP-diacylglycerol--glycerol-3-phosphate 3-phosphatidyltransferase, mitochondrial (PGS1, Q32NB8); Phosphatidylglycerophosphatase and protein-tyrosine phosphatase 1 (PTPMT1, Q8WUK0); Cardiolipin synthase (CRLS1, Q9UJA2); Glycerol-3-phosphate acyltransferase

Genes in the diagram:
GPAM

Metabolites:
Anteisotridecanoyl-CoA; Coenzyme A; Cytidine monophosphate; Cytidine triphosphate; Dihydroxyacetone phosphate; Glycerol 3-phosphate; Hydrogen Ion; LysoPA(a-13:0/0:0); NAD; NADH; Pentadecanoyl-CoA; PG(16:0/16:0); Phosphate; Pyrophosphate; Water

Reactions among these elements:
1. Dihydroxyacetone phosphate + NADH => Glycerol 3-phosphate + NAD; catalyst: Glycerol-3-phosphate dehydrogenase [NAD(+)], cytoplasmic (GPD1)
2. Anteisotridecanoyl-CoA + Glycerol 3-phosphate => Coenzyme A + LysoPA(a-13:0/0:0); catalyst: Glycerol-3-phosphate acyltransferase (GPAM)

References:
PMID 16678169, PMID 21173190, PMID 22409430, PMID 18238778, PMID 24549054, PMID 7772607, PMID 14702039, PMID 17974005